Valine, leucine and isoleucine degradation in Legionella micdadei
Subsystem of 451.12 (emmamglass/PATHGENN), a genome-scale metabolic model of Legionella micdadei. It holds 20 reactions and 19 genes.
The model file names no subsystems; reactions are grouped by the subsystem or pathway that their identifiers have in BiGG, VMH, KEGG or MetaCyc, so a group may be only a fragment of its pathway.
The model names genes by KEGG entries, such as tmc:LMI_1513. These are probably homologs, not this organism's own genes.

reaction | equation | compartment | EC | gene rule | PMID
rxn27956_c: Isovaleryl-Coa Dehydrogenase | Isovaleryl-CoA + FAD <-> Dimethylacryloyl-CoA + FADH2 | cytosol | 1.3.8.4, 1.3.99.10, 1.3.99.3 | tmc:LMI_1513 or tmc:LMI_0967 | -
rxn35541_c: Enoyl-Coa Hydratase, 3-Hydroxyisovaleryl-Coa Forming | H2O + Dimethylacryloyl-CoA <-> 3-Hydroxyisovaleryl-CoA | cytosol | 4.2.1.17 | tmc:LMI_1447 or tmc:LMI_2021 or dex:HWD60_13890 | -
rxn27997_c: Beta-Methylcrotonyl-Coa Carboxylase | ATP + H2CO3 + Dimethylacryloyl-CoA -> ADP + Phosphate + H+ + 3-Methylglutaconyl-CoA | cytosol | 6.4.1.4 | tmc:LMI_0962 or tmc:LMI_0964 | -
rxn32471_c: Methylglutaconyl-Coa Hydratase | HMG-CoA <-> 3-Methylglutaconyl-CoA + H2O | cytosol | 4.2.1.18 | tmc:LMI_0963 | -
rxn35544_c: 3-Hydroxy-2-methylpropanoate:NAD+ oxidoreductase | (2R)-3-hydroxy-2-methylpropanoate + NAD <-> (2S)-2-methyl-3-oxopropanoate + NADH + H+ | cytosol | 1.1.1.31, 1.1.1.35 | stea:C0679_04250 or tmc:LMI_1447 or tmc:LMI_0140 | -
rxn35548_c: Methylmalonate-Semialdehyde Dehydrogenase (Acylating) | NAD + CoA + (2S)-2-methyl-3-oxopropanoate <-> NADH + CO2 + Propionyl-CoA | cytosol | 1.2.1.27 | tmc:LMI_0141 | -
rxn33120_c: Acetyl-Coa C-Acyltransferase | 2-Methylacetoacetyl-CoA + CoA <-> Acetyl-CoA + Propionyl-CoA | cytosol | 2.3.1.16, 2.3.1.9 | tmc:LMI_1555 | -
rxn32720_c: (S)-Methylmalonate semialdehyde:NAD+ oxidoreductase | 3-Oxo-2-methylpropanoate + H2O + NAD <-> Methylmalonate + NADH + 2 H+ | cytosol | 1.2.1.3 | tmc:LMI_1553 | -
rxn35545_c: (2S,3S)-3-hydroxy-2-methylbutanoyl-CoA:NAD+ oxidoreductase | 2-methyl-3-hydroxy-butyryl-CoA + NAD <-> NADH + H+ + 2-Methylacetoacetyl-CoA | cytosol | 1.1.1.178, 1.1.1.35 | apac:S7S_05705 or tmc:LMI_1447 | -
rxn02949_c: (S)-3-Hydroxyisobutyryl-CoA hydro-lyase | Methacrylyl-CoA + H2O <-> (S)-3-Hydroxyisobutyryl-CoA | cytosol | 4.2.1.17 | tmc:LMI_1447 or tmc:LMI_2021 or dex:HWD60_13890 | -
rxn37861_c: Unsaturated Acyl-Coa Hydratase | 2-methyl-3-hydroxy-butyryl-CoA <-> Tiglyl-CoA + H2O | cytosol | 4.2.1.17 | tmc:LMI_1447 or tmc:LMI_2021 or dex:HWD60_13890 | -
rxn38055_c: Valine Transaminase | 2-Oxoglutarate + L-Valine <-> L-Glutamate + 3-Methyl-2-oxobutanoate | cytosol | 2.6.1.42, 2.6.1.6 | tmc:LMI_0646 | -
rxn38053_c: Isoleucine Transaminase | L-Isoleucine + 2-Oxoglutarate <-> L-Glutamate + 3MOP | cytosol | 2.6.1.42 | tmc:LMI_0646 | -
rxn38054_c: BRANCHED-CHAINAMINOTRANSFERLEU-RXN | L-Leucine + 2-Oxoglutarate <-> L-Glutamate + 4MOP | cytosol | 2.6.1.42, 2.6.1.6, 2.6.1.67 | tmc:LMI_0646 | -
rxn35554_c: 3-methyl-2-oxobutanoate dehydrogenase, 4-Methyl-2-oxopentanoate transforming | TPP + 4MOP + H+ <-> CO2 + 3-Methyl-1-hydroxybutyl-TPP | cytosol | 1.2.4.4 | tmc:LMI_0355 or nba:CUN60_05185 | -
rxn00804_c: L-leucine:NAD+ oxidoreductase(deaminating) | L-Leucine + H2O + NAD <-> 4MOP + NADH + NH3 + H+ | cytosol | 1.4.1.9 | fbt:D770_12395 or tmc:LMI_2164 | -
rxn35553_c: 3-methyl-2-oxobutanoate dehydrogenase, 3-Methyl-2-oxopentanoate transforming | 3MOP + TPP + H+ <-> 2-Methyl-1-hydroxybutyl-TPP + CO2 | cytosol | 1.2.4.4 | tmc:LMI_0355 or nba:CUN60_05185 | -
rxn35549_c: 3-methyl-2-oxobutanoate dehydrogenase | TPP + H+ + 3-Methyl-2-oxobutanoate <-> CO2 + 2-Methyl-1-hydroxypropyl-TPP | cytosol | 1.2.4.4 | tmc:LMI_0355 or nba:CUN60_05185 | -
rxn35551_c: 3-methyl-2-oxobutanoate dehydrogenase, 2-Methyl-1-hydroxypropyl-ThPP transforming | 2-Methyl-1-hydroxypropyl-TPP + Lipoamide <-> TPP + S-(2-Methylpropionyl)-dihydrolipoamide | cytosol | 1.2.4.4 | tmc:LMI_0355 or nba:CUN60_05185 | -
rxn01045_c: L-Valine:NAD+ oxidoreductase(deaminating) | H2O + NAD + L-Valine <-> NADH + NH3 + H+ + 3-Methyl-2-oxobutanoate | cytosol | 1.4.1.-, 1.4.1.23, 1.4.1.9 | fbt:D770_12395 or tmc:LMI_2164 | -